Glycine, serine and threonine metabolism in an organism or community that the file does not name
Subsystem of model (C-CoMP-STC/GEM-mit1002), a genome-scale metabolic model of an organism or community that the file does not name. It holds 19 reactions and 18 genes.
The model file names no subsystems; reactions are grouped by the subsystem or pathway that their identifiers have in BiGG, VMH, KEGG or MetaCyc, so a group may be only a fragment of its pathway.

1. ATP:L-homoserine O-phosphotransferase (rxn01300_c0), EC 2.7.1.39
   ATP + L-Homoserine => ADP + H+ + O-Phospho-L-homoserine  (cytosol)
   Genes: GCF_001077695.1_assembly_NZ_JXRW01000004.1_22_CDS

2. O-phospho-L-homoserine phosphate-lyase (adding water;L-threonine-forming) (rxn01069_c0), EC 4.2.99.2, 4.2.3.1
   H2O + O-Phospho-L-homoserine => Phosphate + L-Threonine  (cytosol)
   Genes: GCF_001077695.1_assembly_NZ_JXRW01000004.1_23_CDS

3. L-threonine ammonia-lyase (2-oxobutanoate-forming) (rxn00737_c0), EC 4.3.1.19
   L-Threonine => NH3 + 2-Oxobutyrate  (cytosol)
   Genes: GCF_001077695.1_assembly_NZ_JXRW01000037.1_8_CDS and GCF_001077695.1_assembly_NZ_JXRW01000047.1_8_CDS

4. O-phospho-L-serine phosphohydrolase (rxn00420_c0), EC 3.1.3.3
   H2O + phosphoserine => Phosphate + L-Serine  (cytosol)
   Genes: GCF_001077695.1_assembly_NZ_JXRW01000009.1_49_CDS

5. L-serine ammonia-lyase (rxn00165_c0), EC 4.3.1.17, 4.3.1.19
   L-Serine => NH3 + Pyruvate  (cytosol)
   Genes: GCF_001077695.1_assembly_NZ_JXRW01000006.1_40_CDS or (GCF_001077695.1_assembly_NZ_JXRW01000037.1_8_CDS and GCF_001077695.1_assembly_NZ_JXRW01000047.1_8_CDS)

6. L-serine hydro-lyase [adding 1-C-(indol-3-yl)glycerol 3-phosphate; L-tryptophan and glyceraldehyde-3-phosphate-forming] (rxn01964_c0), EC 4.2.1.20
   L-Serine + Indoleglycerol phosphate => H2O + L-Tryptophan + Glyceraldehyde3-phosphate  (cytosol)
   Genes: GCF_001077695.1_assembly_NZ_JXRW01000012.1_60_CDS and GCF_001077695.1_assembly_NZ_JXRW01000012.1_61_CDS

7. D-Glycerate:NAD+ 2-oxidoreductase (rxn01011_c0), EC 1.1.1.81, 1.1.1.26, 1.1.1.29
   NAD + Glycerate <=> NADH + H+ + Hydroxypyruvate  (cytosol)
   Genes: GCF_001077695.1_assembly_NZ_JXRW01000007.1_109_CDS

8. choline dehydrogenase (rxn10770_c0), EC 1.1.1.1
   NAD + Choline <=> NADH + H+ + Betaine aldehyde  (cytosol)
   Genes: GCF_001077695.1_assembly_NZ_JXRW01000025.1_33_CDS and GCF_001077695.1_assembly_NZ_JXRW01000017.1_11_CDS

9. p-cumic alcohol:NAD+ oxidoreductase (rxn01867_c0), EC 1.2.1.8
   H2O + NAD + Betaine aldehyde => NADH + 2 H+ + BET  (cytosol)
   Genes: GCF_001077695.1_assembly_NZ_JXRW01000017.1_12_CDS

10. p-Cumic alcohol:NADP+ oxidoreductase (rxn01868_c0), EC 1.2.1.8
   H2O + NADP + Betaine aldehyde => NADPH + 2 H+ + BET  (cytosol)
   Genes: GCF_001077695.1_assembly_NZ_JXRW01000017.1_12_CDS

11. 3-Phosphoserine:2-oxoglutarate aminotransferase (rxn02914_c0), EC 2.6.1.52
   2-Oxoglutarate + phosphoserine <=> L-Glutamate + 3-Phosphonooxypyruvate  (cytosol)
   Genes: GCF_001077695.1_assembly_NZ_JXRW01000044.1_20_CDS

12. 3-Phospho-D-glycerate:NAD+ 2-oxidoreductase (rxn01101_c0), EC 1.1.1.95
   NAD + 3-Phosphoglycerate <=> NADH + H+ + 3-Phosphonooxypyruvate  (cytosol)
   Genes: GCF_001077695.1_assembly_NZ_JXRW01000004.1_113_CDS

13. ATP:(R)-glycerate 3-phosphotransferase (rxn01102_c0), EC 2.7.1.31
   ATP + Glycerate => 3-Phosphoglycerate + ADP + H+  (cytosol)

14. S-Adenosyl-L-methionine:glycine N-methyltransferase (rxn00270_c0), EC 2.1.1.162, 2.1.1.156, 2.1.1.20
   H+ + S-Adenosyl-homocysteine + Sarcosine => Glycine + S-Adenosyl-L-methionine  (cytosol)

15. glycine:lipoylprotein oxidoreductase (decarboxylating and acceptor-aminomethylating) (rxn06377_c0), EC 1.4.4.2
   Glycine + H+ + Lipoylprotein => CO2 + S-Aminomethyldihydrolipoylprotein  (cytosol)

16. S-aminomethyldihydrolipoylprotein:(6S)-tetrahydrofolate aminomethyltransferase (ammonia-forming) (rxn06600_c0), EC 2.1.2.10
   Tetrahydrofolate + S-Aminomethyldihydrolipoylprotein => NH3 + 5-10-Methylenetetrahydrofolate + Dihydrolipolprotein  (cytosol)
   Genes: GCF_001077695.1_assembly_NZ_JXRW01000027.1_53_CDS

17. dihydrolipoylprotein:NAD+ oxidoreductase (rxn06493_c0), EC 1.8.1.4
   NAD + Dihydrolipolprotein <=> NADH + H+ + Lipoylprotein  (cytosol)
   Genes: GCF_001077695.1_assembly_NZ_JXRW01000004.1_105_CDS

18. ATP:L-aspartate 4-phosphotransferase (rxn00337_c0), EC 2.7.2.4
   ATP + L-Aspartate => 4-Phospho-L-aspartate + ADP  (cytosol)

19. L-Aspartate-4-semialdehyde:NADP+ oxidoreductase (phosphorylating) (rxn01643_c0), EC 1.2.1.11
   NADPH + H+ + 4-Phospho-L-aspartate => NADP + Phosphate + L-Aspartate4-semialdehyde  (cytosol)
   Genes: GCF_001077695.1_assembly_NZ_JXRW01000002.1_157_CDS and GCF_001077695.1_assembly_NZ_JXRW01000077.1_6_CDS

Genes: GCF_001077695.1_assembly_NZ_JXRW01000004.1_105_CDS, GCF_001077695.1_assembly_NZ_JXRW01000017.1_12_CDS, GCF_001077695.1_assembly_NZ_JXRW01000006.1_40_CDS, GCF_001077695.1_assembly_NZ_JXRW01000037.1_8_CDS, GCF_001077695.1_assembly_NZ_JXRW01000047.1_8_CDS, GCF_001077695.1_assembly_NZ_JXRW01000002.1_157_CDS, GCF_001077695.1_assembly_NZ_JXRW01000077.1_6_CDS, GCF_001077695.1_assembly_NZ_JXRW01000004.1_22_CDS, GCF_001077695.1_assembly_NZ_JXRW01000009.1_49_CDS, GCF_001077695.1_assembly_NZ_JXRW01000004.1_23_CDS, GCF_001077695.1_assembly_NZ_JXRW01000004.1_113_CDS, GCF_001077695.1_assembly_NZ_JXRW01000027.1_53_CDS, GCF_001077695.1_assembly_NZ_JXRW01000007.1_109_CDS, GCF_001077695.1_assembly_NZ_JXRW01000025.1_33_CDS, GCF_001077695.1_assembly_NZ_JXRW01000017.1_11_CDS, GCF_001077695.1_assembly_NZ_JXRW01000012.1_60_CDS, GCF_001077695.1_assembly_NZ_JXRW01000012.1_61_CDS, GCF_001077695.1_assembly_NZ_JXRW01000044.1_20_CDS